streptomycin biosynthesis in an organism or community that the file does not name
Subsystem of SRR22360824_bin.17 (ParkinsonLab/Chicken_microbiome), a genome-scale metabolic model of an organism or community that the file does not name. It holds 5 reactions and 1 gene.

- Glucose-1-phosphate ⇌ D-glucose-6-phosphate in the cytosol. alpha-D-Glucose 1-phosphate 1,6-phosphomutase (EC 5.4.2.2, 2.7.5.1), encoded by k141_134918_137103_135577.
- Ribose 1-phosphate ⇌ ribose-5-phosphate in the cytosol. D-Ribose 1,5-phosphomutase (EC 5.4.2.2, 2.7.5.1), encoded by k141_134918_137103_135577.
- alpha-D-Hexose 1-phosphate ⇌ alpha-D-Hexose 6-phosphate in the cytosol. alpha-D-Hexose 1-phosphate 1,6-phosphomutase (EC 5.4.2.2, 2.7.5.1), encoded by k141_134918_137103_135577.
- Glucose-1-phosphate ⇌ beta-D-Glucose 6-phosphate in the cytosol. alpha-D-glucose 1,6-phosphomutase (EC 5.4.2.2, 2.7.5.1), encoded by k141_134918_137103_135577.
- Ribose 1-phosphate ⇌ alpha-D-Ribose 5-phosphate in the cytosol. D-Ribose 1,5-phosphomutase (EC 5.4.2.2, 2.7.5.1), encoded by k141_134918_137103_135577.